Propanoate metabolism in Gardnerella vaginalis 1500E
Subsystem of 698957.3 (emmamglass/bacterialvaginosis_interactions), a genome-scale metabolic model of Gardnerella vaginalis 1500E. It holds 4 reactions and 4 genes.
The model file names no subsystems; reactions are grouped by the subsystem or pathway that their identifiers have in BiGG, VMH, KEGG or MetaCyc, so a group may be only a fragment of its pathway.
Identifiers like gva:HMPREF0424_0663 are KEGG genes, often of other species, which seem to stand in for this genome's matching genes.

1. 2-Hydroxybutyrate:NAD+ oxidoreductase (rxn00741_c), EC 1.1.1.27
   2-Hydroxybutyrate + NAD ⇌ NADH + H+ + 2-Oxobutyrate  (cytosol)
   Genes: gva:HMPREF0424_0663

2. 2-Oxobutanoate formate lyase (rxn35425_c), EC 2.3.1.-, 2.3.1.54
   CoA + 2-Oxobutyrate ⇌ Formate + Propionyl-CoA  (cytosol)
   Genes: gvg:HMPREF0421_20633

3. PTAALT-RXN (rxn28107_c), EC 2.3.1.-, 2.3.1.222, 2.3.1.8
   Phosphate + Propionyl-CoA ⇌ CoA + Propionyl phosphate  (cytosol)
   Genes: gva:HMPREF0424_0624

4. ATP:propanoate phosphotransferase (rxn28091_c), EC 2.7.2.1, 2.7.2.15
   Propionate + ATP ⇌ Propionyl phosphate + ADP  (cytosol)
   Genes: gva:HMPREF0424_0623